AGORA2 Escherichia coli KTE22: Primary amine metabolism
Organism: Escherichia coli KTE22
4 reactions and 6 genes.

reaction | equation | compartment | EC | gene rule | PMID
N-Methyl-2-oxoglutaramate methylamidohydrolase | H2O + N-Methyl-2-oxoglutaramate <-> 2-Oxoglutarate + methylammonium | cytosol | - | WP_001297937.1 or WEA_RS05145 | -
Octopamine hydro-lyase (deaminating) | p-Hydroxyphenylethanolamine <-> (4-hydroxyphenyl)acetaldehyde + Ammonium | cytosol | - | WEA_RS13755 or WP_001584425.1 | -
NADH:trimethylamine-N-oxide oxidoreductase, irreversible | FAD + H2O + trimethylamine -> FADH2 + H+ + Trimethylamine N-oxide | cytosol | - | WEA_RS15980 or WEA_RS20180 | -
NADH:trimethylamine-N-oxide oxidorductase, irreversible | 2 H+ + NADH + Trimethylamine N-oxide -> H2O + NAD+ + trimethylamine | cytosol | - | WEA_RS15980 or WEA_RS20180 | -

Genes: WEA_RS15980, WEA_RS20180, WP_001297937.1, WEA_RS05145, WEA_RS13755, WP_001584425.1